BiGGr 562_46747: genome-scale metabolic model of Escherichia coli (genome 562.46747)
A strain model in the BiGGr repository.

The model has 2731 reactions, 1938 metabolites and 1472 genes. Metabolites by compartment: cytosol 1129, periplasm 467, extracellular space 342.
The model file names no subsystems; reactions are grouped by the subsystem or pathway that their identifiers have in BiGG, VMH, KEGG or MetaCyc, so a group may be only a fragment of its pathway.

Subsystems (reactions, genes):
- Reactions with no subsystem: 578, 253
- Exchange and demand reactions: 337, 0
- Transport, Inner Membrane: 301, 265
- Transport, Outer Membrane Porin: 268, 9
- Alternate Carbon Metabolism: 208, 178
- Cofactor and Prosthetic Group Biosynthesis: 145, 133
- Transport: 132, 101
- Nucleotide Salvage Pathway: 128, 84
- Inorganic Ion Transport and Metabolism: 68, 68
- Cell Envelope Biosynthesis: 54, 37
- Oxidative Phosphorylation: 49, 96
- Glycerophospholipid metabolism: 39, 11
- Transport, Outer Membrane: 39, 21
- Arginine and proline metabolism: 38, 39
- Membrane Lipid Metabolism: 29, 9
- Purine and Pyrimidine Biosynthesis: 26, 21
- Tyrosine, Tryptophan, and Phenylalanine Metabolism: 24, 24
- Lipopolysaccharide Biosynthesis / Recycling: 22, 23
- Threonine and Lysine Metabolism: 19, 25
- Glycolysis / Gluconeogenesis: 18, 32
- Glycine and Serine Metabolism: 18, 20
- Valine, leucine, and isoleucine metabolism: 16, 16
- Nitrogen metabolism: 14, 12
- Methionine Metabolism: 14, 10
- Citric Acid Cycle: 12, 21
- Cysteine Metabolism: 12, 20
- Pentose phosphate pathway: 12, 13
- Nucleotide Metabolism: 9, 9
- Pyruvate metabolism: 9, 34
- Methylglyoxal Metabolism: 9, 12
- Alanine and Aspartate Metabolism: 8, 12
- Histidine metabolism: 8, 9
- Metabolite Repair: 8, 2
- Anaplerotic Reactions: 7, 9
- Folate Metabolism: 7, 8
- Cofactor and Prosthetic Group Metabolism: 5, 9
- Glyoxylate Metabolism: 5, 4
- Murein Recycling: 5, 5
- Glutamate metabolism: 4, 6
- Purine metabolism: 3, 2
- Amino Acid Metabolism: 2, 2
- Carbohydrates and related molecules: 2, 3
- Alternate Carbon: 2, 1
- Inorganic polyphosphates metabolism: 1, 3
- Vitamins & Cofactor Biosynthesis: 1, 1
- Nicotinate and nicotinamide metabolism: 1, 2
- Cell Wall/Membrane/Envelope Metabolism: 1, 1
- Folate biosynthesis: 1, 1
- Nucleotides and nucleic acids: 1, 0
- Carbohydrate Metabolism: 1, 1
- Pyrimidine metabolism: 1, 2
- Glycine, serine and threonine metabolism: 1, 1
- Alternate Carbon and Nitrogen source, Amines and Polyamines Metabolism: 1, 1
- Galactose metabolism: 1, 1
- Amino acids and related molecules: 1, 1
- ROS Detoxification: 1, 2
- Other Amino Acid Metabolism: 1, 1
- Biomass and maintenance functions: 1, 0
- Glutathione metabolism: 1, 1
- Vitamin B6 metabolism: 1, 1
- Benzoate degradation: 1, 1

Biomass reaction Biomass reaction: 0.000223 (6R)-10-formyltetrahydrofolate(2-) [cytosol] + 2.6e-05 di-mu-sulfido-diiron(2+) [cytosol] + 0.000223 3-(all-trans-octaprenyl)benzene-1,2-diol [cytosol] + 0.00026 tetra-mu3-sulfido-tetrairon(2+) [cytosol] + 0.513689 L-alanine [cytosol] + 0.000223 (S)-S-adenosyl-L-methionine [cytosol] + 0.295792 L-argininium(1+) [cytosol] + 0.241055 L-asparagine [cytosol] + 0.241055 L-aspartate(1-) [cytosol] + 75.5522 ATP(4-) [cytosol] + 2e-06 biotinate [cytosol] + 0.005205 calcium(2+) [cytosol] + 0.005205 chloride [cytosol] + 0.000576 coenzyme A(4-) [cytosol] + 2.5e-05 cobalt(2+) [cytosol] + 0.133508 CTP(4-) [cytosol] + 0.000709 copper(2+) [cytosol] + 0.09158 L-cysteine zwitterion [cytosol] + 0.026166 dATP(4-) [cytosol] + 0.027017 dCTP(4-) [cytosol] + 0.027017 dGTP(4-) [cytosol] + 0.026166 dTTP(4-) [cytosol] + 0.000223 Flavin adenine dinucleotide oxidized [cytosol] + 0.006715 iron(2+) [cytosol] + 0.007808 iron(3+) [cytosol] + 0.26316 L-glutamine [cytosol] + 0.26316 L-glutamate(1-) [cytosol] + 0.612638 glycine [cytosol] + 0.215096 GTP(4-) [cytosol] + 70.0288 water [cytosol] + 0.094738 L-histidine zwitterion [cytosol] + 0.290529 L-isoleucine zwitterion [cytosol] + 0.195193 potassium(1+) [cytosol] + 0.019456 (KDO)2-lipid IVA(6-) [extracellular space] + 0.450531 L-leucine zwitterion [cytosol] + 0.343161 L-lysinium(1+) [cytosol] + 0.153686 L-methionine [cytosol] + 0.008675 magnesium(2+) [cytosol] + 0.000223 (6R)-5,10-methylenetetrahydrofolate(2-) [cytosol] + 0.000691 manganese(2+) [cytosol] + 7e-06 molybdate [cytosol] + 0.013894 Two disacharide linked murein units, pentapeptide crosslinked tetrapeptide (A2pm->D-ala) (middle of chain) [periplasm] + 0.001831 NAD(1-) [cytosol] + 0.000447 NADP(3-) [cytosol] + 0.013013 ammonium [cytosol] + 0.000323 nickel(2+) [cytosol] + 0.063814 1,2-dihexadecanoyl-sn-glycero-3-phosphoethanolamine zwitterion [periplasm] + 0.075214 Phosphatidylethanolamine (dihexadec-9enoyl, n-C16:1) [periplasm] + 0.185265 L-phenylalanine zwitterion [cytosol] + 0.000223 ferroheme b(2-) [cytosol] + 0.221055 L-proline [cytosol] + 0.000223 pyridoxal 5'-phosphate(2-) [cytosol] + 0.000223 riboflavin [cytosol] + 0.215792 L-serine [cytosol] + 0.000223 siroheme(8-) [cytosol] + 0.004338 sulfate [cytosol] + 9.8e-05 succinyl-CoA(5-) [cytosol] + 0.000223 (6S)-5,6,7,8-tetrahydrofolate(2-) [cytosol] + 0.000223 thiamine(1+) diphosphate(3-) [cytosol] + 0.253687 L-threonine zwitterion [cytosol] + 0.056843 L-tryptophan zwitterion [cytosol] + 0.137896 L-tyrosine [cytosol] + 5.5e-05 ditrans,polycis-undecaprenyl diphosphate(3-) [cytosol] + 0.144104 UTP(4-) [cytosol] + 0.423162 L-valine zwitterion [cytosol] + 0.000341 zinc(2+) [cytosol] => 75.3772 ADP(3-) [cytosol] + 75.3772 hydron [cytosol] + 75.3732 hydrogenphosphate [cytosol] + 0.773903 diphosphate(3-) [cytosol]

Biomass reaction Biomass reaction: 0.000223 (6R)-10-formyltetrahydrofolate(2-) [cytosol] + 0.000223 2-demethylmenaquinol-8 [cytosol] + 2.5e-05 di-mu-sulfido-diiron(2+) [cytosol] + 0.000248 tetra-mu3-sulfido-tetrairon(2+) [cytosol] + 0.000223 5-Methyltetrahydrofolate [cytosol] + 0.000279 acetyl-CoA(4-) [cytosol] + 0.000223 cobamamide [cytosol] + 0.499149 L-alanine [cytosol] + 0.000223 (S)-S-adenosyl-L-methionine [cytosol] + 0.28742 L-argininium(1+) [cytosol] + 0.234232 L-asparagine [cytosol] + 0.234232 L-aspartate(1-) [cytosol] + 75.5522 ATP(4-) [cytosol] + 2e-06 biotinate [cytosol] + 0.004952 calcium(2+) [cytosol] + 0.000223 chorismate(2-) [cytosol] + 0.004952 chloride [cytosol] + 0.002944 Cardiolipin (tetrahexadecanoyl, n-C16:0) [periplasm] + 0.00229 Cardiolipin (tetrahexadec-9-enoyl, n-C16:1) [periplasm] + 0.00118 Cardiolipin (tetraoctadec-11-enoyl, n-C18:1) [periplasm] + 0.000168 coenzyme A(4-) [cytosol] + 2.4e-05 cobalt(2+) [cytosol] + 0.008151 Core oligosaccharide lipid A [extracellular space] + 0.129799 CTP(4-) [cytosol] + 0.000674 copper(2+) [cytosol] + 0.088988 L-cysteine zwitterion [cytosol] + 0.024805 dATP(4-) [cytosol] + 0.025612 dCTP(4-) [cytosol] + 0.025612 dGTP(4-) [cytosol] + 0.024805 dTTP(4-) [cytosol] + 0.000223 enterobactin [cytosol] + 0.000223 Flavin adenine dinucleotide oxidized [cytosol] + 0.006388 iron(2+) [cytosol] + 0.007428 iron(3+) [cytosol] + 0.255712 L-glutamine [cytosol] + 0.255712 L-glutamate(1-) [cytosol] + 0.595297 glycine [cytosol] + 0.154187 Glycogen [cytosol] + 0.000223 glutathionate(1-) [cytosol] + 0.209121 GTP(4-) [cytosol] + 70.0288 water [cytosol] + 0.000223 ferroheme o(2-) [cytosol] + 0.092056 L-histidine zwitterion [cytosol] + 0.282306 L-isoleucine zwitterion [cytosol] + 0.18569 potassium(1+) [cytosol] + 0.437778 L-leucine zwitterion [cytosol] + 3e-06 Lipoate (protein bound) [cytosol] + 0.333448 L-lysinium(1+) [cytosol] + 3.1e-05 malonyl-CoA(5-) [cytosol] + 0.149336 L-methionine [cytosol] + 0.008253 magnesium(2+) [cytosol] + 0.000223 (6R)-5,10-methylenetetrahydrofolate(2-) [cytosol] + 0.000658 manganese(2+) [cytosol] + 7e-06 molybdate [cytosol] + 7e-06 Molybdopterin cytosine dinucleotide [cytosol] + 7e-06 Molybdopterin guanine dinucleotide [cytosol] + 0.000223 menaquinol-8 [cytosol] + 0.001345 Two linked disacharide tripeptide murein units (uncrosslinked, middle of chain) [periplasm] + 0.000605 Two disacharide linked murein units, tripeptide crosslinked tetrapeptide (A2pm->D-ala) (middle of chain) [periplasm] + 0.005381 Two linked disacharide tetrapeptide murein units (uncrosslinked, middle of chain) [periplasm] + 0.005448 Two disacharide linked murein units, tetrapeptide corsslinked tetrapeptide (A2pm->D-ala) (middle of chain) [periplasm] + 0.000673 Three disacharide linked murein units (tetrapeptide crosslinked tetrapeptide (A2pm->D-ala) & tetrapeptide corsslinked tetrapeptide (A2pm->D-ala)) (middle of chain) [periplasm] + 0.001787 NAD(1-) [cytosol] + 4.5e-05 NADH(2-) [cytosol] + 0.000112 NADP(3-) [cytosol] + 0.000335 NADPH(4-) [cytosol] + 0.012379 ammonium [cytosol] + 0.000307 nickel(2+) [cytosol] + 0.044164 1,2-dihexadecanoyl-sn-glycero-3-phosphoethanolamine zwitterion [periplasm] + 0.03435 Phosphatidylethanolamine (dihexadec-9enoyl, n-C16:1) [periplasm] + 0.017704 Phosphatidylethanolamine (dioctadec-11-enoyl, n-C18:1) [periplasm] + 0.010599 Phosphatidylglycerol (dihexadecanoyl, n-C16:0) [periplasm] + 0.008244 Phosphatidylglycerol (dihexadec-9-enoyl, n-C16:1) [periplasm] + 0.004249 Phosphatidylglycerol (dioctadec-11-enoyl, n-C18:1) [periplasm] + 0.180021 L-phenylalanine zwitterion [cytosol] + 0.000223 ferroheme b(2-) [cytosol] + 0.214798 L-proline [cytosol] + 0.03327 1,4-butanediammonium [cytosol] + 0.000223 pyridoxal 5'-phosphate(2-) [cytosol] + 0.000223 ubiquinol-8 [cytosol] + 0.000223 riboflavin [cytosol] + 0.209684 L-serine [cytosol] + 0.000223 siroheme(8-) [cytosol] + 0.004126 sulfate [cytosol] + 0.006744 spermidine(3+) [cytosol] + 9.8e-05 succinyl-CoA(5-) [cytosol] + 0.000223 (6S)-5,6,7,8-tetrahydrofolate(2-) [cytosol] + 0.000223 thiamine(1+) diphosphate(3-) [cytosol] + 0.246506 L-threonine zwitterion [cytosol] + 0.055234 L-tryptophan zwitterion [cytosol] + 0.133993 L-tyrosine [cytosol] + 5.5e-05 ditrans,polycis-undecaprenyl diphosphate(3-) [cytosol] + 0.140101 UTP(4-) [cytosol] + 0.411184 L-valine zwitterion [cytosol] + 0.000324 zinc(2+) [cytosol] => 75.3772 ADP(3-) [cytosol] + 75.3772 hydron [cytosol] + 75.3732 hydrogenphosphate [cytosol] + 0.749831 diphosphate(3-) [cytosol]